Arginine and proline metabolism in Saccharomyces cerevisiae S288C
Subsystem of AL3-h (cdanielmachado/yeast_36_strains), a genome-scale metabolic model of Saccharomyces cerevisiae S288C. It holds 39 reactions and 28 genes.
The model file names no subsystems; reactions are grouped by the subsystem or pathway that their identifiers have in BiGG, VMH, KEGG or MetaCyc, so a group may be only a fragment of its pathway.

1. Adenosylmethionine decarboxylase (ADMDC), EC 4.1.1.50
   S-Adenosyl-L-methionine + H+ -> S-Adenosylmethioninamine + CO2  (cytosol)
   Genes: SPE2 [YOL052C]

2. Spermidine synthase (SPMS), EC 2.5.1.16
   S-Adenosylmethioninamine + Putrescine -> 5-Methylthioadenosine + H+ + Spermidine  (cytosol)
   Genes: SPE3 [YPR069C]

3. 5  methylthioadenosine phosphorylase (MTAP), EC 2.4.2.28
   5-Methylthioadenosine + Phosphate -> 5-Methylthio-5-deoxy-D-ribose 1-phosphate + Adenine  (cytosol)
   Genes: MEU1 [YLR017W]

4. 5-methylthioribose-1-phosphate isomerase (MTRI), EC 5.3.1.23
   5-Methylthio-5-deoxy-D-ribose 1-phosphate <-> 5-Methylthio-5-deoxy-D-ribulose 1-phosphate  (cytosol)

5. 5-Methylthio-5-deoxy-D-ribulose 1-phosphate dehydratase (MDRPD), EC 4.2.1.109
   5-Methylthio-5-deoxy-D-ribulose 1-phosphate -> 2,3-diketo-5-methylthio-1-phosphopentane + H2O  (cytosol)

6. 2 3 diketo 5 methylthio 1 phosphopentane degradation reaction (DKMPPD2)
   2,3-diketo-5-methylthio-1-phosphopentane + 3 H2O -> 2-keto-4-methylthiobutyrate + Formate + 6 H+ + Phosphate  (cytosol)
   Genes: ADI1 [YMR009W] and UTR4 [YEL038W]

7. 2-keto-4-methylthiobutyrate transamination (UNK3), EC 2.6.1.5, 2.6.1.57
   2-keto-4-methylthiobutyrate + L-Glutamate -> 2-Oxoglutarate + L-Methionine  (cytosol)

8. 4-aminobutyrate transaminase (ABTA), EC 2.6.1.19
   4-Aminobutanoate + 2-Oxoglutarate -> L-Glutamate + Succinic semialdehyde  (cytosol)
   Genes: UGA1 [YGR019W]

9. Glutamate 5-kinase (GLU5K), EC 2.7.2.11
   ATP + L-Glutamate -> ADP + L-Glutamate 5-phosphate  (cytosol)
   Genes: PRO1 [YDR300C]

10. Glutamate-5-semialdehyde dehydrogenase (G5SD), EC 1.2.1.41
   L-Glutamate 5-phosphate + H+ + NADPH -> L-Glutamate 5-semialdehyde + NADP+ + Phosphate  (cytosol)
   Genes: PRO2 [YOR323C]

11. L-glutamate 5-semialdehyde dehydratase (spontaneous) (G5SADs)
   L-Glutamate 5-semialdehyde <-> 1-Pyrroline-5-carboxylate + H2O + H+  (cytosol)

12. Pyrroline-5-carboxylate reductase (P5CR), EC 1.5.1.2
   1-Pyrroline-5-carboxylate + 2 H+ + NADPH -> NADP+ + L-Proline  (cytosol)
   Genes: PRO3 [YER023W]

13. Glutamate 5 semialdehyde dehydrogenase (G5SD2), EC 1.2.1.41
   L-Glutamate 5-phosphate + H+ + NADH -> L-Glutamate 5-semialdehyde + NAD+ + Phosphate  (cytosol)
   Genes: PRO2 [YOR323C]

14. Succinate-semialdehyde dehydrogenase (NADP) (SSALy), EC 1.2.1.16, 1.2.1.79
   H2O + NADP+ + Succinic semialdehyde -> 2 H+ + NADPH + Succinate  (cytosol)
   Genes: UGA2 [YBR006W]

15. L erythro 4 Hydroxyglutamate2 oxoglutarate aminotransferase (EHGLAT), EC 2.6.1.23
   2-Oxoglutarate + L erythro 4 Hydroxyglutamate -> 4 Hydroxy 2 oxoglutarate + L-Glutamate  (cytosol)
   Genes: AAT2 [YLR027C]

16. Ornithine transaminase (ORNTA), EC 2.6.1.13
   2-Oxoglutarate + Ornithine -> L-Glutamate 5-semialdehyde + L-Glutamate  (cytosol)
   Genes: CAR2 [YLR438W]

17. Deoxyhypusine synthase  cytosolicmitochondrial (DXHPScm)
   H2O [cytosol] + Ubiquinone 6 [mitochondria] + Spermidine [cytosol] -> 1 3 Diaminopropane [cytosol] + 4-Aminobutanal [cytosol] + Ubiquinol 6 [mitochondria]
   Genes: DYS1 [YHR068W]

18. Spermidine acetyltransferase (SPMDAT1), EC 2.3.1.57
   Acetyl-CoA + Spermidine -> N1-Acetylspermidine + CoA + H+  (cytosol)

19. Amidase (AMID), EC 3.5.1.4
   4 Guanidinobutanamide + H2O -> 4 Guanidinobutanoate + Ammonium  (cytosol)
   Genes: HER2 [YMR293C] or AMD2 [YDR242W]

20. N acetylputrescine oxygen oxireductase  deaminating (APRTO2), EC 1.4.3.4
   N Acetylputrescine + H2O + O2 -> Hydrogen peroxide + N4 Acetylaminobutanal + Ammonium  (cytosol)

21. N4 AcetylaminobutanalNAD oxidoreductase (NABTNO), EC 1.2.1.3
   H2O + N4 Acetylaminobutanal + NAD+ -> 4 Acetamidobutanoate + 2 H+ + NADH  (cytosol)

22. Carbamoyl-phosphate synthase (glutamine-hydrolysing) (CBPS), EC 6.3.5.5
   2 ATP + L-Glutamine + H2O + Bicarbonate -> 2 ADP + Carbamoyl phosphate + L-Glutamate + 2 H+ + Phosphate  (cytosol)
   Genes: (CPA2 [YJR109C] and CPA1 [YOR303W]) or URA2 [YJL130C]

23. Ornithine carbamoyltransferase (OCBT), EC 2.1.3.3
   Carbamoyl phosphate + Ornithine -> L-Citrulline + H+ + Phosphate  (cytosol)
   Genes: ARG3 [YJL088W]

24. Argininosuccinate synthase (ARGSS), EC 6.3.4.5
   L-Aspartate + ATP + L-Citrulline <-> AMP + N(omega)-(L-Arginino)succinate + H+ + Diphosphate  (cytosol)
   Genes: ARG1 [YOL058W]

25. Argininosuccinate lyase (ARGSL), EC 4.3.2.1
   N(omega)-(L-Arginino)succinate <-> L-Arginine + Fumarate  (cytosol)
   Genes: ARG4 [YHR018C]

26. L erythro 4 Hydroxyglutamate2 oxoglutarate aminotransferase  peroxisomal (EHGLATp), EC 2.6.1.23
   2-Oxoglutarate + L erythro 4 Hydroxyglutamate -> 4 Hydroxy 2 oxoglutarate + L-Glutamate  (peroxisome/glyoxysome)
   Genes: AAT2 [YLR027C]

27. L hydroxyproline reductase  NAD (HPROa), EC 1.5.1.12, 1.5.1.2
   L 1 Pyrroline 3 hydroxy 5 carboxylate + 2 H+ + NADH -> Trans 4 Hydroxy L proline + NAD+  (cytosol)
   Genes: PRO3 [YER023W]

28. L hydroxyproline reductase  NADP (HPROb), EC 1.5.1.12, 1.5.1.2
   L 1 Pyrroline 3 hydroxy 5 carboxylate + 2 H+ + NADPH -> Trans 4 Hydroxy L proline + NADP+  (cytosol)
   Genes: PRO3 [YER023W]

29. L hydroxyproline dehydrogenase  NAD   mitochondrial (HPROxm), EC 1.5.1.12, 1.5.1.2
   Trans 4 Hydroxy L proline + NAD+ -> L 1 Pyrroline 3 hydroxy 5 carboxylate + 2 H+ + NADH  (mitochondria)
   Genes: PUT2 [YHR037W]

30. L 1 pyrroline 3 hydroxy 5 carboxylate dehydrogenase (PHCDm), EC 1.2.1.88, 1.5.1, 1.5.1.12
   L 1 Pyrroline 3 hydroxy 5 carboxylate + 2 H2O + NAD+ -> L erythro 4 Hydroxyglutamate + H+ + NADH  (mitochondria)
   Genes: PUT2 [YHR037W]

31. L 4 hydroxyglutamate semialdehyde dehydrogenase  mitochondrial (4HGLSDm), EC 1.2.1, 1.2.1.88
   L 4 Hydroxyglutamate semialdehyde + H2O + NAD+ <-> L erythro 4 Hydroxyglutamate + 2 H+ + NADH  (mitochondria)
   Genes: PUT2 [YHR037W]

32. L erythro 4 Hydroxyglutamate2 oxoglutarate aminotransferase  mitochondrial (EHGLATm), EC 2.6.1.23
   2-Oxoglutarate + L erythro 4 Hydroxyglutamate -> 4 Hydroxy 2 oxoglutarate + L-Glutamate  (mitochondria)
   Genes: AAT1 [YKL106W]

33. Acteylornithine transaminase  irreversible  mitochondrial (ACOTAim), EC 2.6.1.11
   N-Acetyl-L-glutamate 5-semialdehyde + L-Glutamate -> N2-Acetyl-L-ornithine + 2-Oxoglutarate  (mitochondria)
   Genes: ARG8 [YOL140W]

34. Ornithine transacetylase  irreversible  mitochondrial (ORNTACim), EC 2.3.1.35
   N2-Acetyl-L-ornithine + L-Glutamate -> N-Acetyl-L-glutamate + Ornithine  (mitochondria)
   Genes: ARG7 [YMR062C]

35. Acetylglutamate kinase  mitochondrial (ACGKm), EC 2.7.2.8
   N-Acetyl-L-glutamate + ATP -> N-Acetyl-L-glutamyl 5-phosphate + ADP  (mitochondria)
   Genes: ARG56 [YER069W]

36. L 1 Pyrroline 3 hydroxy 5 carboxylate spontaneous conversion to L 4 Hydroxyglutamate semialdehyde  mitochondrial (PHCHGSm)
   L 1 Pyrroline 3 hydroxy 5 carboxylate + H2O + H+ <-> L 4 Hydroxyglutamate semialdehyde  (mitochondria)

37. L hydroxyproline dehydrogenase  NADP   mitochondrial (HPROym), EC 1.5.1.12, 1.5.1.2
   Trans 4 Hydroxy L proline + NADP+ -> L 1 Pyrroline 3 hydroxy 5 carboxylate + 2 H+ + NADPH  (mitochondria)
   Genes: PUT2 [YHR037W]

38. Ornithine Decarboxylase (ORNDC), EC 4.1.1.17
   H+ + Ornithine -> CO2 + Putrescine  (cytosol)
   Genes: SPE1 [YKL184W]

39. Proline oxidase  NAD   mitochondrial (PRO1xm), EC 1.5.1.2, 1.5.99.8
   NAD+ + L-Proline -> 1-Pyrroline-5-carboxylate + 2 H+ + NADH  (mitochondria)
   Genes: PUT1 [YLR142W]